A KEGG organism pathway
Organism: Francisella philomiragia subsp. philomiragia ATCC 25015 O#319L (Prokaryotes > Bacteria > other Gammaproteobacteria > Francisella)
Genes are placed on KEGG's reference pathway by orthology. The organism may not use every step.

Reaction sequence 1:
Step 1: D-Glucose 1-phosphate => dTDP-glucose. dTTP + D-Glucose 1-phosphate <=> Diphosphate + dTDP-glucose (R02328, EC 2.7.7.24). Catalysed by glucose-1-phosphate thymidylyltransferase: rfbA (BZ13_753).
Step 2: dTDP-glucose => dTDP-4-oxo-6-deoxy-D-glucose. dTDP-glucose <=> dTDP-4-oxo-6-deoxy-D-glucose + H2O (R06513, EC 4.2.1.46). Catalysed by dTDP-glucose 4,6-dehydratase: rfbB (BZ13_750).
Step 3: dTDP-4-oxo-6-deoxy-D-glucose <=> dTDP-4-dehydro-beta-L-rhamnose (R06514, EC 5.1.3.13). Catalysed by dTDP-4-dehydrorhamnose 3,5-epimerase: rfbC (BZ13_752).
Step 4: dTDP-4-dehydro-beta-L-rhamnose => dTDP-L-rhamnose. dTDP-L-rhamnose + NADP+ <=> dTDP-4-dehydro-beta-L-rhamnose + NADPH + H+ (R02777, EC 1.1.1.133). Catalysed by dTDP-4-dehydrorhamnose reductase: rfbD (BZ13_751).

Name of this pathway: Polyketide sugar unit biosynthesis - Francisella philomiragia subsp. philomiragia ATCC 25015 O#319L
KEGG pathway fpt00523
Class: Metabolism > Metabolism of terpenoids and polyketides

Modules complete in this genome:
* dTDP-L-Rha biosynthesis, Glc-1P => dTDP-L-Rha (M00793)
